Pathway: Base excision repair - Chlamydia trachomatis L2b/Ams4
KEGG pathway ctls03410
Organism: Chlamydia trachomatis L2b/Ams4 (Prokaryotes > Bacteria > Chlamydiota > Chlamydia)
Projected from a reference pathway through KEGG orthologs, so not all of it need apply to this organism.
Class: Genetic Information Processing > Replication and repair

Base excision repair (BER) is the predominant DNA damage repair pathway for the processing of small base lesions, derived from oxidation and alkylation damages. BER is normally defined as DNA repair initiated by lesion-specific DNA glycosylases and completed by either of the two sub-pathways: short-patch BER where only one nucleotide is replaced and long-patch BER where 2-13 nucleotides are replaced. Each sub-pathway of BER relies on the formation of protein complexes that assemble at the site of the DNA lesion and facilitate repair in a coordinated fashion. This process of complex formation appears to provide an increase in specificity and efficiency to the BER pathway, thereby facilitating the maintenance of genome integrity by preventing the accumulation of highly toxic repair intermediates.

Genes
  L2BAMS4_00736: endonuclease III [K10773; EC 3.2.2.-, 4.2.99.18]
  L2BAMS4_00638: uracil-DNA glycosylase [K03648; EC 3.2.2.27]
  L2BAMS4_00108: adenine DNA glycosylase [K03575; EC 3.2.2.31]
  L2BAMS4_00656: endonuclease IV [K01151; EC 3.1.21.2]
  L2BAMS4_00467: ssDNA exonuclease RecJ [K07462; EC 3.1.-.-]
  L2BAMS4_00150: NAD-dependent DNA ligase LigA [K01972; EC 6.5.1.2]
